1428.0 (lanl/friendlyNets): Glycerophospholipid metabolism
Organism: Bacillus thuringiensis
6 reactions and 6 genes.
The model file names no subsystems; reactions are grouped by the subsystem or pathway that their identifiers have in BiGG, VMH, KEGG or MetaCyc, so a group may be only a fragment of its pathway.

- Glycerophosphocholine + H2O => Choline + H+ + Glycerol-3-phosphate in the cytosol. sn-Glycero-3-phosphocholine glycerophosphohydrolase (EC 3.1.4.2, 3.1.4.46), encoded by WP_000172594.1 or WP_000042782.1 or WP_001164709.1 or WP_001033628.1.
- NADP + Glycerol-3-phosphate <=> NADPH + H+ + Glycerone-phosphate in the cytosol. sn-Glycerol-3-phosphate:NADP+ 2-oxidoreductase (EC 1.1.1.94), encoded by WP_000161783.1.
- NAD + Glycerol-3-phosphate <=> NADH + H+ + Glycerone-phosphate in the cytosol. sn-Glycerol-3-phosphate:NAD+ 2-oxidoreductase (EC 1.1.1.8, 1.1.1.94), encoded by WP_000161783.1.
- FAD + H+ + Glycerol-3-phosphate <=> Glycerone-phosphate + FADH2 in the cytosol. sn-Glycerol-3-phosphate:(acceptor) 2-oxidoreductase (EC 1.1.5.3, 1.1.99.5), encoded by WP_000672830.1.
- CTP + Glycerol-3-phosphate => PPi + CDPglycerol in the cytosol. CTP:sn-glycerol-3-phosphate cytidylyltransferase (EC 2.7.7.39), no gene assigned.
- H2O + Glycerophosphoethanolamine => Aminoethanol + H+ + Glycerol-3-phosphate in the cytosol. sn-Glycero-3-phosphoethanolamine glycerophosphohydrolase (EC 3.1.4.2, 3.1.4.46), encoded by WP_000172594.1 or WP_000042782.1 or WP_001164709.1 or WP_001033628.1.